Glyoxylate and dicarboxylate metabolism in Salmonella enterica subsp enterica serovar Enteritidis str 81 2625
Subsystem of AGORA2 Salmonella enterica subsp enterica serovar Enteritidis str 81 2625, a genome-scale metabolic model of Salmonella enterica subsp enterica serovar Enteritidis str 81 2625, version 2.01. It holds 11 reactions and 22 genes.

reaction | equation | compartment | EC | gene rule | PMID
FORAMD: formamidase | Formamide + H2O => Formate + Ammonium | cytosol | 3.5.1.49 | - | -
FDH: Formate Dehydrogenase | Formate + NAD+ => CO2 + NADH | cytosol | 1.2.1.2 | SEEE2625_RS33885 or (SEEE2625_RS0123815 or SEEE2625_RS0123810) or SEEE2625_RS33880 or (SEEE2625_RS26920 or SEEE2625_RS26925) or SEEE2625_RS26935 or SEEE2625_RS26930 or SEEE2625_RS26915 | -
GLXS: Glyoxylate synthase, reversible | CoA + H+ + L-malate <=> Acetyl-CoA + glyoxylate + H2O | cytosol | 2.3.3.9 | 1079475.3.2621_44.peg | -
GLXCL: glyoxalate carboligase | 2 glyoxylate + H+ => 2-Hydroxy-3-oxopropanoate + CO2 | cytosol | 4.1.1.47 | SEEE2625_RS40790 | -
HPYRI: hydroxypyruvate isomerase | 3-hydroxypyruvate <=> 2-Hydroxy-3-oxopropanoate | cytosol | 5.3.1.22 | SEEE2625_RS40785 or SEEE2625_RS45835 | -
TRSAR: tartronate semialdehyde reductase irreversible | 2-Hydroxy-3-oxopropanoate + H+ + NADH => D-glycerate + NAD+ | cytosol | - | SEEE2625_RS28905 or SEEE2625_RS40780 | -
TRSARry: tartronate semialdehyde reductase, NADP | 2-Hydroxy-3-oxopropanoate + H+ + NADPH <=> D-glycerate + NADP+ | cytosol | 1.1.1.60 | SEEE2625_RS28905 or SEEE2625_RS40780 | -
GLXO1: Glyoxylate Oxidase | glyoxylate + H2O + NAD+ => 2 H+ + NADH + oxalate(2-) | cytosol | - | SEEE2625_RS43250 | -
LCARS: lacaldehyde reductase (S-propane-1,2-diol forming) | H+ + (S)-lactaldehyde + NADH <=> (S)-propane-1,2-diol + NAD+ | cytosol | 1.1.1.77 | SEEE2625_RS39945 | -
PGLYCP: Phosphoglycolate Phosphatase | 2-phosphonatoglycolate(3-) + H2O => glycolate + phosphate | cytosol | 3.1.3.18 | SEEE2625_RS31505 | -
TARTD: L(+)-tartrate dehydratase | L-tartrate => H2O + Oxaloacetate | cytosol | 4.2.1.32 | SEEE2625_RS43845 or (SEEE2625_RS44725 or SEEE2625_RS48155 or SEEE2625_RS43840) | -

Genes: SEEE2625_RS33885, SEEE2625_RS0123815, SEEE2625_RS0123810, SEEE2625_RS33880, SEEE2625_RS26920, SEEE2625_RS26925, SEEE2625_RS26935, SEEE2625_RS26930, SEEE2625_RS26915, SEEE2625_RS40790, SEEE2625_RS43250, 1079475.3.2621_44.peg, SEEE2625_RS40785, SEEE2625_RS45835, SEEE2625_RS39945, SEEE2625_RS31505, SEEE2625_RS43845, SEEE2625_RS44725, SEEE2625_RS48155, SEEE2625_RS43840, SEEE2625_RS28905, SEEE2625_RS40780